Cardiolipin Biosynthesis CL(18:0/22:5(7Z,10Z,13Z,16Z,19Z)/22:6(4Z,7Z,10Z,13Z,16Z,19Z)/20:2(11Z,14Z)) (SMP0651500)

Organism: Rattus norvegicus
Category: Metabolite Pathway / Metabolic

Summary:
Cardiolipin (CL) is an important component of the inner mitochondrial membrane where it constitutes about 20% of the total lipid composition. It is essential for the optimal function of numerous enzymes that are involved in mitochondrial energy metabolism (Wikipedia). Cardiolipin biosynthesis occurs mainly in the mitochondria, but there also exists an alternative synthesis route for CDP-diacylglycerol that takes place in the endoplasmic reticulum. This second route may supplement this pathway. All membrane-localized enzymes are coloured dark green in the image. First, dihydroxyacetone phosphate (or glycerone phosphate) from glycolysis is used by the cytosolic enzyme glycerol-3-phosphate dehydrogenase [NAD(+)] to synthesize sn-glycerol 3-phosphate. Second, the mitochondrial outer membrane enzyme glycerol-3-phosphate acyltransferase esterifies an acyl-group to the sn-1 position of sn-glycerol 3-phosphate to form 1-acyl-sn-glycerol 3-phosphate (lysophosphatidic acid or LPA). Third, the enzyme 1-acyl-sn-glycerol-3-phosphate acyltransferase converts LPA into phosphatidic acid (PA or 1,2-diacyl-sn-glycerol 3-phosphate) by esterifying an acyl-group to the sn-2 position of the glycerol backbone. PA is then transferred to the inner mitochondrial membrane to continue cardiolipin synthesis. Fourth, magnesium-dependent phosphatidate cytidylyltransferase catalyzes the conversion of PA into CDP-diacylglycerol. Fifth, CDP-diacylglycerol--glycerol-3-phosphate 3-phosphatidyltransferase synthesizes phosphatidylglycerophosphate (PGP). Sixth, phosphatidylglycerophosphatase and protein-tyrosine phosphatase dephosphorylates PGP to form phosphatidylglycerol (PG). Last, cardiolipin synthase catalyzes the synthesis of cardiolipin by transferring a phosphatidyl group from a second CDP-diacylglycerol to PG. It requires a divalent metal cation cofactor.

References:
PMID 15057822, PMID 22673903, PMID 15489334, PMID 15632090